Pathway: Fatty acid metabolism - Pandoraea pnomenusa 3kgm
KEGG pathway ppk01212
Organism: Pandoraea pnomenusa 3kgm (Prokaryotes > Bacteria > Betaproteobacteria > Pandoraea)
Derived from the reference map by orthology, which does not show that the pathway is active here.
Class: Pathway map

[Fatty acid biosynthesis, elongation (module M00083, complete in this genome)]
1. Acetyl-[acyl-carrier protein] + Malonyl-[acyl-carrier protein] => Acetoacetyl-[acp]. Acetyl-[acyl-carrier protein] + Malonyl-[acyl-carrier protein] <=> Acetoacetyl-[acp] + CO2 + Acyl-carrier protein (R04355, EC 2.3.1.179). Catalysed by 3-oxoacyl-[acyl-carrier-protein] synthase II: U875_03475.
2. Acetoacetyl-[acp] => (3R)-3-Hydroxybutanoyl-[acyl-carrier protein]. (3R)-3-Hydroxybutanoyl-[acyl-carrier protein] + NADP+ <=> Acetoacetyl-[acp] + NADPH + H+ (R04533, EC 1.1.1.100). Catalysed by 3-oxoacyl-[acyl-carrier protein] reductase: U875_00930, fabG (U875_03465), U875_03780, U875_04280, U875_04835, U875_05220, U875_08290, fabG (U875_10385), U875_13675, fabG (U875_17440).
3. (3R)-3-Hydroxybutanoyl-[acyl-carrier protein] => But-2-enoyl-[acyl-carrier protein]. (3R)-3-Hydroxybutanoyl-[acyl-carrier protein] <=> But-2-enoyl-[acyl-carrier protein] + H2O (R04428, EC 4.2.1.59). Catalysed by 3-hydroxyacyl-[acyl-carrier-protein] dehydratase: fabZ (U875_12990).
4. But-2-enoyl-[acyl-carrier protein] => Butyryl-[acp]. Butyryl-[acp] + NAD+ <=> But-2-enoyl-[acyl-carrier protein] + NADH + H+ (R04429, EC 1.3.1.9). Catalysed by enoyl-[acyl-carrier protein] reductase / trans-2-enoyl-CoA reductase (NAD+): U875_06270.
5. Butyryl-[acp] + Malonyl-[acyl-carrier protein] => 3-Oxohexanoyl-[acp]. Butyryl-[acp] + Malonyl-[acyl-carrier protein] <=> 3-Oxohexanoyl-[acp] + CO2 + Acyl-carrier protein (R04952, EC 2.3.1.179). Catalysed by 3-oxoacyl-[acyl-carrier-protein] synthase II: U875_03475.
6. 3-Oxohexanoyl-[acp] => (3R)-3-Hydroxyhexanoyl-[acyl-carrier protein]. (3R)-3-Hydroxyhexanoyl-[acyl-carrier protein] + NADP+ <=> 3-Oxohexanoyl-[acp] + NADPH + H+ (R04953, EC 1.1.1.100). Catalysed by 3-oxoacyl-[acyl-carrier protein] reductase: U875_00930, fabG, U875_03780, U875_04280, U875_04835, U875_05220, U875_08290, U875_13675.
7. (3R)-3-Hydroxyhexanoyl-[acyl-carrier protein] => trans-Hex-2-enoyl-[acp]. (3R)-3-Hydroxyhexanoyl-[acyl-carrier protein] <=> trans-Hex-2-enoyl-[acp] + H2O (R04954, EC 4.2.1.59). Catalysed by 3-hydroxyacyl-[acyl-carrier-protein] dehydratase: fabZ.
8. trans-Hex-2-enoyl-[acp] => Hexanoyl-[acp]. Hexanoyl-[acp] + NAD+ <=> trans-Hex-2-enoyl-[acp] + NADH + H+ (R04955, EC 1.3.1.9). Catalysed by enoyl-[acyl-carrier protein] reductase / trans-2-enoyl-CoA reductase (NAD+): U875_06270.
9. Hexanoyl-[acp] + Malonyl-[acyl-carrier protein] => 3-Oxooctanoyl-[acp]. Hexanoyl-[acp] + Malonyl-[acyl-carrier protein] <=> 3-Oxooctanoyl-[acp] + CO2 + Acyl-carrier protein (R04957, EC 2.3.1.179). Catalysed by 3-oxoacyl-[acyl-carrier-protein] synthase II: U875_03475.
10. 3-Oxooctanoyl-[acp] => (3R)-3-Hydroxyoctanoyl-[acyl-carrier protein]. (3R)-3-Hydroxyoctanoyl-[acyl-carrier protein] + NADP+ <=> 3-Oxooctanoyl-[acp] + NADPH + H+ (R04536, EC 1.1.1.100). Catalysed by 3-oxoacyl-[acyl-carrier protein] reductase: U875_00930, fabG, U875_03780, U875_04280, U875_04835, U875_05220, U875_08290, U875_13675.
11. (3R)-3-Hydroxyoctanoyl-[acyl-carrier protein] => trans-Oct-2-enoyl-[acp]. (3R)-3-Hydroxyoctanoyl-[acyl-carrier protein] <=> trans-Oct-2-enoyl-[acp] + H2O (R04537, EC 4.2.1.59). Catalysed by 3-hydroxyacyl-[acyl-carrier-protein] dehydratase: fabZ.
12. trans-Oct-2-enoyl-[acp] => Octanoyl-[acp]. Octanoyl-[acp] + NAD+ <=> trans-Oct-2-enoyl-[acp] + NADH + H+ (R04958, EC 1.3.1.9). Catalysed by enoyl-[acyl-carrier protein] reductase / trans-2-enoyl-CoA reductase (NAD+): U875_06270.
13. Octanoyl-[acp] + Malonyl-[acyl-carrier protein] => 3-Oxodecanoyl-[acp]. Octanoyl-[acp] + Malonyl-[acyl-carrier protein] <=> 3-Oxodecanoyl-[acp] + CO2 + Acyl-carrier protein (R04960, EC 2.3.1.179). Catalysed by 3-oxoacyl-[acyl-carrier-protein] synthase II: U875_03475.
14. 3-Oxodecanoyl-[acp] => (3R)-3-Hydroxydecanoyl-[acyl-carrier protein]. (3R)-3-Hydroxydecanoyl-[acyl-carrier protein] + NADP+ <=> 3-Oxodecanoyl-[acp] + NADPH (R04534, EC 1.1.1.100). Catalysed by 3-oxoacyl-[acyl-carrier protein] reductase: U875_00930, fabG, U875_03780, U875_04280, U875_04835, U875_05220, U875_08290, U875_13675.
15. (3R)-3-Hydroxydecanoyl-[acyl-carrier protein] => trans-Dec-2-enoyl-[acp]. (3R)-3-Hydroxydecanoyl-[acyl-carrier protein] <=> trans-Dec-2-enoyl-[acp] + H2O (R04535, EC 4.2.1.59). Catalysed by 3-hydroxyacyl-[acyl-carrier-protein] dehydratase: fabZ.
16. trans-Dec-2-enoyl-[acp] => Decanoyl-[acp]. Decanoyl-[acp] + NAD+ <=> trans-Dec-2-enoyl-[acp] + NADH + H+ (R04961, EC 1.3.1.9). Catalysed by enoyl-[acyl-carrier protein] reductase / trans-2-enoyl-CoA reductase (NAD+): U875_06270.
17. Decanoyl-[acp] + Malonyl-[acyl-carrier protein] => 3-Oxododecanoyl-[acp]. Decanoyl-[acp] + Malonyl-[acyl-carrier protein] <=> 3-Oxododecanoyl-[acp] + CO2 + Acyl-carrier protein (R04963, EC 2.3.1.179). Catalysed by 3-oxoacyl-[acyl-carrier-protein] synthase II: U875_03475.
18. 3-Oxododecanoyl-[acp] => (3R)-3-Hydroxydodecanoyl-[acyl-carrier protein]. (3R)-3-Hydroxydodecanoyl-[acyl-carrier protein] + NADP+ <=> 3-Oxododecanoyl-[acp] + NADPH + H+ (R04964, EC 1.1.1.100). Catalysed by 3-oxoacyl-[acyl-carrier protein] reductase: U875_00930, fabG, U875_03780, U875_04280, U875_04835, U875_05220, U875_08290, U875_13675.
19. (3R)-3-Hydroxydodecanoyl-[acyl-carrier protein] => trans-Dodec-2-enoyl-[acp]. (3R)-3-Hydroxydodecanoyl-[acyl-carrier protein] <=> trans-Dodec-2-enoyl-[acp] + H2O (R04965, EC 4.2.1.59). Catalysed by 3-hydroxyacyl-[acyl-carrier-protein] dehydratase: fabZ.
20. trans-Dodec-2-enoyl-[acp] => Dodecanoyl-[acyl-carrier protein]. Dodecanoyl-[acyl-carrier protein] + NAD+ <=> trans-Dodec-2-enoyl-[acp] + NADH + H+ (R04724, EC 1.3.1.9). Catalysed by enoyl-[acyl-carrier protein] reductase / trans-2-enoyl-CoA reductase (NAD+): U875_06270.
21. Dodecanoyl-[acyl-carrier protein] + Malonyl-[acyl-carrier protein] => 3-Oxotetradecanoyl-[acp]. Dodecanoyl-[acyl-carrier protein] + Malonyl-[acyl-carrier protein] <=> 3-Oxotetradecanoyl-[acp] + CO2 + Acyl-carrier protein (R04726, EC 2.3.1.179). Catalysed by 3-oxoacyl-[acyl-carrier-protein] synthase II: U875_03475.
22. 3-Oxotetradecanoyl-[acp] => (3R)-3-Hydroxytetradecanoyl-[acyl-carrier protein]. (3R)-3-Hydroxytetradecanoyl-[acyl-carrier protein] + NADP+ <=> 3-Oxotetradecanoyl-[acp] + NADPH + H+ (R04566, EC 1.1.1.100). Catalysed by 3-oxoacyl-[acyl-carrier protein] reductase: U875_00930, fabG, U875_03780, U875_04280, U875_04835, U875_05220, U875_08290, U875_13675.
23. (3R)-3-Hydroxytetradecanoyl-[acyl-carrier protein] => trans-Tetradec-2-enoyl-[acp]. (3R)-3-Hydroxytetradecanoyl-[acyl-carrier protein] <=> trans-Tetradec-2-enoyl-[acp] + H2O (R04568, EC 4.2.1.59). Catalysed by 3-hydroxyacyl-[acyl-carrier-protein] dehydratase: fabZ.
24. trans-Tetradec-2-enoyl-[acp] => Tetradecanoyl-[acp]. Tetradecanoyl-[acp] + NAD+ <=> trans-Tetradec-2-enoyl-[acp] + NADH + H+ (R04966, EC 1.3.1.9). Catalysed by enoyl-[acyl-carrier protein] reductase / trans-2-enoyl-CoA reductase (NAD+): U875_06270.
25. Tetradecanoyl-[acp] + Malonyl-[acyl-carrier protein] => 3-Oxohexadecanoyl-[acp]. Tetradecanoyl-[acp] + Malonyl-[acyl-carrier protein] <=> 3-Oxohexadecanoyl-[acp] + CO2 + Acyl-carrier protein (R04968, EC 2.3.1.179). Catalysed by 3-oxoacyl-[acyl-carrier-protein] synthase II: U875_03475.
26. 3-Oxohexadecanoyl-[acp] => (3R)-3-Hydroxypalmitoyl-[acyl-carrier protein]. (3R)-3-Hydroxypalmitoyl-[acyl-carrier protein] + NADP+ <=> 3-Oxohexadecanoyl-[acp] + NADPH + H+ (R04543, EC 1.1.1.100). Catalysed by 3-oxoacyl-[acyl-carrier protein] reductase: U875_00930, fabG, U875_03780, U875_04280, U875_04835, U875_05220, U875_08290, U875_13675.
27. (3R)-3-Hydroxypalmitoyl-[acyl-carrier protein] => trans-Hexadec-2-enoyl-[acp]. (3R)-3-Hydroxypalmitoyl-[acyl-carrier protein] <=> trans-Hexadec-2-enoyl-[acp] + H2O (R04544, EC 4.2.1.59). Catalysed by 3-hydroxyacyl-[acyl-carrier-protein] dehydratase: fabZ.
28. trans-Hexadec-2-enoyl-[acp] => Hexadecanoyl-[acp]. Hexadecanoyl-[acp] + NAD+ <=> trans-Hexadec-2-enoyl-[acp] + NADH + H+ (R04969, EC 1.3.1.9). Catalysed by enoyl-[acyl-carrier protein] reductase / trans-2-enoyl-CoA reductase (NAD+): U875_06270.

[beta-Oxidation (module M00087, complete in this genome)]
1. Palmitoyl-CoA => trans-Hexadec-2-enoyl-CoA. Palmitoyl-CoA + FAD <=> trans-Hexadec-2-enoyl-CoA + FADH2 (R01279, EC 1.3.8.7, 1.3.99.-). Catalysed by acyl-CoA dehydrogenase: U875_15035; acyl-CoA dehydrogenase: U875_10390.
2. trans-Hexadec-2-enoyl-CoA <=> (S)-3-Hydroxyhexadecanoyl-CoA. (S)-3-Hydroxyhexadecanoyl-CoA <=> trans-Hexadec-2-enoyl-CoA + H2O (R04738, EC 4.2.1.17). Catalysed by enoyl-CoA hydratase: U875_01425.
3. (S)-3-Hydroxyhexadecanoyl-CoA <=> 3-Oxopalmitoyl-CoA. (S)-3-Hydroxyhexadecanoyl-CoA + NAD+ <=> 3-Oxopalmitoyl-CoA + NADH + H+ (R04737, EC 1.1.1.35). Catalysed by 3-hydroxyacyl-CoA dehydrogenase: U875_10525, U875_19665.
4. 3-Oxopalmitoyl-CoA <=> Tetradecanoyl-CoA + Acetyl-CoA. Tetradecanoyl-CoA + Acetyl-CoA <=> CoA + 3-Oxopalmitoyl-CoA (R03991, EC 2.3.1.16). Catalysed by acetyl-CoA acyltransferase: U875_00975, U875_19660.
5. Tetradecanoyl-CoA => trans-Tetradec-2-enoyl-CoA. Tetradecanoyl-CoA + FAD <=> trans-Tetradec-2-enoyl-CoA + FADH2 (R03990, EC 1.3.8.7, 1.3.99.-). Catalysed by acyl-CoA dehydrogenase: U875_15035; acyl-CoA dehydrogenase: U875_10390.
6. trans-Tetradec-2-enoyl-CoA <=> (S)-3-Hydroxytetradecanoyl-CoA. (S)-3-Hydroxytetradecanoyl-CoA <=> trans-Tetradec-2-enoyl-CoA + H2O (R04740, EC 4.2.1.17). Catalysed by enoyl-CoA hydratase: U875_01425.
7. (S)-3-Hydroxytetradecanoyl-CoA <=> 3-Oxotetradecanoyl-CoA. (S)-3-Hydroxytetradecanoyl-CoA + NAD+ <=> 3-Oxotetradecanoyl-CoA + NADH (R04739, EC 1.1.1.35). Catalysed by 3-hydroxyacyl-CoA dehydrogenase: U875_10525, U875_19665.
8. 3-Oxotetradecanoyl-CoA <=> Lauroyl-CoA + Acetyl-CoA. Lauroyl-CoA + Acetyl-CoA <=> CoA + 3-Oxotetradecanoyl-CoA (R03858, EC 2.3.1.16). Catalysed by acetyl-CoA acyltransferase: U875_00975, U875_19660.
9. Lauroyl-CoA => 2-trans-Dodecenoyl-CoA. Lauroyl-CoA + FAD <=> 2-trans-Dodecenoyl-CoA + FADH2 (R03857, EC 1.3.8.7, 1.3.99.-). Catalysed by acyl-CoA dehydrogenase: U875_15035; acyl-CoA dehydrogenase: U875_10390.
10. 2-trans-Dodecenoyl-CoA <=> (S)-3-Hydroxydodecanoyl-CoA. (S)-3-Hydroxydodecanoyl-CoA <=> 2-trans-Dodecenoyl-CoA + H2O (R04170, EC 4.2.1.17). Catalysed by enoyl-CoA hydratase: U875_01425.
11. (S)-3-Hydroxydodecanoyl-CoA <=> 3-Oxododecanoyl-CoA. (S)-3-Hydroxydodecanoyl-CoA + NAD+ <=> 3-Oxododecanoyl-CoA + NADH + H+ (R04741, EC 1.1.1.35). Catalysed by 3-hydroxyacyl-CoA dehydrogenase: U875_10525, U875_19665.
12. 3-Oxododecanoyl-CoA <=> Decanoyl-CoA + Acetyl-CoA. Decanoyl-CoA + Acetyl-CoA <=> CoA + 3-Oxododecanoyl-CoA (R04742, EC 2.3.1.16). Catalysed by acetyl-CoA acyltransferase: U875_00975, U875_19660.
13. Decanoyl-CoA => trans-Dec-2-enoyl-CoA. Decanoyl-CoA + FAD <=> trans-Dec-2-enoyl-CoA + FADH2 (R04754, EC 1.3.8.7, 1.3.99.-). Catalysed by acyl-CoA dehydrogenase: U875_15035; acyl-CoA dehydrogenase: U875_10390.
14. trans-Dec-2-enoyl-CoA <=> (S)-Hydroxydecanoyl-CoA. (S)-Hydroxydecanoyl-CoA <=> trans-Dec-2-enoyl-CoA + H2O (R04744, EC 4.2.1.17). Catalysed by enoyl-CoA hydratase: U875_01425.
15. (S)-Hydroxydecanoyl-CoA <=> 3-Oxodecanoyl-CoA. (S)-Hydroxydecanoyl-CoA + NAD+ <=> 3-Oxodecanoyl-CoA + NADH + H+ (R04743, EC 1.1.1.35). Catalysed by 3-hydroxyacyl-CoA dehydrogenase: U875_10525, U875_19665.
16. 3-Oxodecanoyl-CoA <=> Octanoyl-CoA + Acetyl-CoA. Octanoyl-CoA + Acetyl-CoA <=> CoA + 3-Oxodecanoyl-CoA (R03778, EC 2.3.1.16). Catalysed by acetyl-CoA acyltransferase: U875_00975, U875_19660.
17. Octanoyl-CoA => trans-Oct-2-enoyl-CoA. Octanoyl-CoA + FAD <=> trans-Oct-2-enoyl-CoA + FADH2 (R03777, EC 1.3.8.7, 1.3.99.-). Catalysed by acyl-CoA dehydrogenase: U875_15035; acyl-CoA dehydrogenase: U875_10390.
18. trans-Oct-2-enoyl-CoA <=> (S)-3-Hydroxyoctanoyl-CoA. (S)-3-Hydroxyoctanoyl-CoA <=> trans-Oct-2-enoyl-CoA + H2O (R04746, EC 4.2.1.17). Catalysed by enoyl-CoA hydratase: U875_01425.
19. (S)-3-Hydroxyoctanoyl-CoA <=> 3-Oxooctanoyl-CoA. (S)-3-Hydroxyoctanoyl-CoA + NAD+ <=> 3-Oxooctanoyl-CoA + NADH + H+ (R04745, EC 1.1.1.35). Catalysed by 3-hydroxyacyl-CoA dehydrogenase: U875_10525, U875_19665.
20. 3-Oxooctanoyl-CoA <=> Hexanoyl-CoA + Acetyl-CoA. Hexanoyl-CoA + Acetyl-CoA <=> CoA + 3-Oxooctanoyl-CoA (R04747, EC 2.3.1.16). Catalysed by acetyl-CoA acyltransferase: U875_00975, U875_19660.
21. Hexanoyl-CoA => trans-Hex-2-enoyl-CoA. Hexanoyl-CoA + FAD <=> trans-Hex-2-enoyl-CoA + FADH2 (R04751, EC 1.3.8.7, 1.3.99.-). Catalysed by acyl-CoA dehydrogenase: U875_15035; acyl-CoA dehydrogenase: U875_10390.
22. trans-Hex-2-enoyl-CoA <=> (S)-Hydroxyhexanoyl-CoA. (S)-Hydroxyhexanoyl-CoA <=> trans-Hex-2-enoyl-CoA + H2O (R04749, EC 4.2.1.17). Catalysed by enoyl-CoA hydratase: U875_01425.
23. (S)-Hydroxyhexanoyl-CoA <=> 3-Oxohexanoyl-CoA. (S)-Hydroxyhexanoyl-CoA + NAD+ <=> 3-Oxohexanoyl-CoA + NADH + H+ (R04748, EC 1.1.1.35). Catalysed by 3-hydroxyacyl-CoA dehydrogenase: U875_10525, U875_19665.
24. 3-Oxohexanoyl-CoA <=> Butanoyl-CoA + Acetyl-CoA. Acetyl-CoA + Butanoyl-CoA <=> CoA + 3-Oxohexanoyl-CoA (R01177, EC 2.3.1.16, 2.3.1.9). Catalysed by acetyl-CoA C-acetyltransferase: U875_04905, U875_05060, U875_10035, U875_10060, U875_10375, U875_20620, U875_21625, U875_23095; acetyl-CoA acyltransferase: U875_00975, U875_19660.
25. Butanoyl-CoA <=> Crotonoyl-CoA. Butanoyl-CoA + FAD <=> FADH2 + Crotonoyl-CoA (R01175, EC 1.3.8.7, 1.3.99.-). Catalysed by acyl-CoA dehydrogenase: U875_15035; acyl-CoA dehydrogenase: U875_10390.
26. Crotonoyl-CoA <=> (S)-3-Hydroxybutanoyl-CoA. (S)-3-Hydroxybutanoyl-CoA <=> Crotonoyl-CoA + H2O (R03026, EC 4.2.1.17). Catalysed by enoyl-CoA hydratase: U875_01425.
27. (S)-3-Hydroxybutanoyl-CoA <=> Acetoacetyl-CoA. (S)-3-Hydroxybutanoyl-CoA + NAD+ <=> Acetoacetyl-CoA + NADH + H+ (R01975, EC 1.1.1.35). Catalysed by 3-hydroxyacyl-CoA dehydrogenase: U875_10525, U875_19665.
28. Acetoacetyl-CoA <=> Acetyl-CoA. 2 Acetyl-CoA <=> CoA + Acetoacetyl-CoA (R00238, EC 2.3.1.16, 2.3.1.9). Catalysed by acetyl-CoA C-acetyltransferase: U875_04905, U875_05060, U875_10035, U875_10060, U875_10375, U875_20620, U875_21625, U875_23095; acetyl-CoA acyltransferase: U875_00975, U875_19660.

[Fatty acid biosynthesis, initiation (module M00082, complete in this genome)]
1. Acetyl-CoA => Malonyl-CoA. ATP + Acetyl-CoA + HCO3- <=> ADP + Orthophosphate + Malonyl-CoA (R00742, EC 6.4.1.2). Catalysed by acetyl-CoA carboxylase, biotin carboxylase subunit: U875_00895, U875_02170; acetyl-CoA carboxylase carboxyl transferase subunit alpha: U875_14725; acetyl-CoA carboxylase carboxyl transferase subunit beta: U875_14830; acetyl-CoA carboxylase biotin carboxyl carrier protein: U875_02175.
2. Malonyl-CoA => Malonyl-[acyl-carrier protein]. Malonyl-CoA + Acyl-carrier protein <=> CoA + Malonyl-[acyl-carrier protein] (R01626, EC 2.3.1.39). Catalysed by [acyl-carrier-protein] S-malonyltransferase: U875_03460.
3. From the substrate of step 1: Acetyl-CoA => Acetyl-[acyl-carrier protein]. Reaction R01624. No gene is listed for this step.
4. Acetyl-[acyl-carrier protein] + Malonyl-[acyl-carrier protein] => Acetoacetyl-[acp]. Reaction R04355 (U875_03475), as in step 1 of module M00083.
* Alternative to steps 3-4: Acetyl-CoA + Malonyl-[acyl-carrier protein] => Acetoacetyl-[acp]. Acetyl-CoA + Malonyl-[acyl-carrier protein] <=> Acetoacetyl-[acp] + CoA + CO2 (R10707, EC 2.3.1.180). Catalysed by 3-oxoacyl-[acyl-carrier-protein] synthase III: U875_03455.

[Further reactions]
* Hexadecanoic acid => Palmitoyl-CoA. ATP + Hexadecanoic acid + CoA <=> AMP + Palmitoyl-CoA + Diphosphate (R01280, EC 6.2.1.3). Catalysed by long-chain-fatty-acid---CoA ligase: U875_01000, U875_04130, U875_06300, U875_08570.
* Hexadecanoyl-[acp] => 3-Oxostearoyl-[acp]. Hexadecanoyl-[acp] + Malonyl-[acyl-carrier protein] <=> 3-Oxostearoyl-[acp] + Acyl-carrier protein + CO2 (R07762, EC 2.3.1.179). Catalysed by 3-oxoacyl-[acyl-carrier-protein] synthase II: U875_03475.
* 3-Oxostearoyl-[acp] => (3R)-3-Hydroxyoctadecanoyl-[acyl-carrier protein]. 3-Oxostearoyl-[acp] + NADPH + H+ <=> (3R)-3-Hydroxyoctadecanoyl-[acyl-carrier protein] + NADP+ (R07763, EC 1.1.1.100). Catalysed by 3-oxoacyl-[acyl-carrier protein] reductase: U875_00930, fabG, U875_03780, U875_04280, U875_04835, U875_05220, U875_08290, U875_13675.
* (3R)-3-Hydroxyoctadecanoyl-[acyl-carrier protein] => (2E)-Octadecenoyl-[acp]. (3R)-3-Hydroxyoctadecanoyl-[acyl-carrier protein] <=> (2E)-Octadecenoyl-[acp] + H2O (R07764, EC 2.3.1.-, 4.2.1.-). Catalysed by 3-hydroxyacyl-[acyl-carrier-protein] dehydratase: fabZ.
* Links Stearoyl-CoA and Oleoyl-CoA. Stearoyl-CoA + 2 Ferrocytochrome b5 + Oxygen + 2 H+ <=> Oleoyl-CoA + 2 Ferricytochrome b5 + 2 H2O (R02222, EC 1.14.19.1). Catalysed by stearoyl-CoA desaturase (Delta-9 desaturase): U875_04375.

[Modules complete in this genome]
* beta-Oxidation, acyl-CoA synthesis (M00086)
* Fatty acid biosynthesis, initiation (M00082)
* Fatty acid biosynthesis, elongation (M00083)
* beta-Oxidation (M00087)
